# Cardiolipin Biosynthesis CL(18:2(9Z,12Z)/14:0/20:2(11Z,14Z)/18:4(6Z,9Z,12Z,15Z)) (SMP0216730)

Organism: Homo sapiens
Category: Metabolite Pathway / Metabolic

## Summary
Cardiolipin (CL) is an important component of the inner mitochondrial membrane where it constitutes about 20% of the total lipid composition. It is essential for the optimal function of numerous enzymes that are involved in mitochondrial energy metabolism (Wikipedia). Cardiolipin biosynthesis occurs mainly in the mitochondria, but there also exists an alternative synthesis route for CDP-diacylglycerol that takes place in the endoplasmic reticulum. This second route may supplement this pathway. All membrane-localized enzymes are coloured dark green in the image. First, dihydroxyacetone phosphate (or glycerone phosphate) from glycolysis is used by the cytosolic enzyme glycerol-3-phosphate dehydrogenase [NAD(+)] to synthesize sn-glycerol 3-phosphate. Second, the mitochondrial outer membrane enzyme glycerol-3-phosphate acyltransferase esterifies an acyl-group to the sn-1 position of sn-glycerol 3-phosphate to form 1-acyl-sn-glycerol 3-phosphate (lysophosphatidic acid or LPA). Third, the enzyme 1-acyl-sn-glycerol-3-phosphate acyltransferase converts LPA into phosphatidic acid (PA or 1,2-diacyl-sn-glycerol 3-phosphate) by esterifying an acyl-group to the sn-2 position of the glycerol backbone. PA is then transferred to the inner mitochondrial membrane to continue cardiolipin synthesis. Fourth, magnesium-dependent phosphatidate cytidylyltransferase catalyzes the conversion of PA into CDP-diacylglycerol. Fifth, CDP-diacylglycerol--glycerol-3-phosphate 3-phosphatidyltransferase synthesizes phosphatidylglycerophosphate (PGP). Sixth, phosphatidylglycerophosphatase and protein-tyrosine phosphatase dephosphorylates PGP to form phosphatidylglycerol (PG). Last, cardiolipin synthase catalyzes the synthesis of cardiolipin by transferring a phosphatidyl group from a second CDP-diacylglycerol to PG. It requires a divalent metal cation cofactor.

## References
PMID 16678169, PMID 21173190, PMID 22409430, PMID 18238778, PMID 16460752, PMID 24549054, PMID 7772607, PMID 14702039, PMID 17974005